One subsystem of FNED7-bin-2_model_KBase_model (celawson87/reverseEcology), a genome-scale metabolic model of an organism or community that the file does not name: 13 reactions and 12 genes.
The model file names no subsystems; reactions are grouped by the subsystem or pathway that their identifiers have in BiGG, VMH, KEGG or MetaCyc, so a group may be only a fragment of its pathway.

- NADP + Pretyrosine => NADPH + CO2 + L-Tyrosine in the cytosol_0. L arogenate NADP oxidoreductase (EC 1.3.1.78, 1.3.1.79), encoded by FNED7-bin-2.genome.CDS.2577.
- ATP + Shikimate <=> ADP + H+ + 3-phosphoshikimate in the cytosol_0. ATP:shikimate 3-phosphotransferase (EC 2.7.1.71), encoded by FNED7-bin-2.genome.CDS.2632.
- Phosphoenolpyruvate + 3-phosphoshikimate <=> Phosphate + 5-O--1-Carboxyvinyl-3-phosphoshikimate in the cytosol_0. Phosphoenolpyruvate 3 phosphoshikimate 5 O 1 carboxyvinyl transferase (EC 2.5.1.19), encoded by FNED7-bin-2.genome.CDS.1716.
- 5-O--1-Carboxyvinyl-3-phosphoshikimate => Phosphate + Chorismate in the cytosol_0. 5 O 1 Carboxyvinyl 3 phosphoshikimate phosphate lyase chorismate forming (EC 4.2.3.5), encoded by FNED7-bin-2.genome.CDS.2633.
- L-Glutamine + Chorismate => Pyruvate + L-Glutamate + H+ + Anthranilate in the cytosol_0. Chorismate pyruvate-lyase (amino-accepting) (EC 4.1.3.27), encoded by FNED7-bin-2.genome.CDS.2277.
- Chorismate => Prephenate in the cytosol_0. Chorismate pyruvatemutase (EC 5.4.99.5), encoded by FNED7-bin-2.genome.CDS.2576.
- H+ + Prephenate => H2O + CO2 + Phenylpyruvate in the cytosol_0. prephenate hydro lyase decarboxylating phenylpyruvate forming (EC 4.2.1.51, 4.2.1.91), encoded by FNED7-bin-2.genome.CDS.1622.
- NH3 + Chorismate => H2O + Pyruvate + H+ + Anthranilate in the cytosol_0. chorismate pyruvate lyase amino accepting anthranilate forming (EC 4.1.3.27), encoded by FNED7-bin-2.genome.CDS.2277.
- NADP + Shikimate <=> NADPH + H+ + 3-Dehydroshikimate in the cytosol_0. Shikimate NADP 3 oxidoreductase (EC 1.1.1.25, 1.1.1.282), encoded by FNED7-bin-2.genome.CDS.2635.
- H2O + Phosphoenolpyruvate + D-Erythrose4-phosphate => Phosphate + DAHP in the cytosol_0. Phosphoenolpyruvate D erythrose 4 phosphate C 1 carboxyvinyltransferase phosphate hydrolysing 2 carboxy 2 oxoethyl forming (EC 2.5.1.54, 4.1.2.15), encoded by FNED7-bin-2.genome.CDS.2824.
- DAHP => Phosphate + 5-Dehydroquinate in the cytosol_0. 2 Dehydro 3 deoxy D arabino heptonate 7 phosphate phosphate lyase cyclyzing (EC 4.2.3.4), encoded by FNED7-bin-2.genome.CDS.1553 or FNED7-bin-2.genome.CDS.2631.
- 5-Dehydroquinate => H2O + 3-Dehydroshikimate in the cytosol_0. 3-Dehydroquinate hydro-lyase (EC 4.2.1.10), encoded by FNED7-bin-2.genome.CDS.2630.
- NAD + Pretyrosine => NADH + CO2 + L-Tyrosine in the cytosol_0. L-arogenate:NAD+ oxidoreductase (EC 1.3.1.43, 1.3.1.79), encoded by FNED7-bin-2.genome.CDS.2577.

Genes: FNED7-bin-2.genome.CDS.2577, FNED7-bin-2.genome.CDS.2632, FNED7-bin-2.genome.CDS.1553, FNED7-bin-2.genome.CDS.2631, FNED7-bin-2.genome.CDS.2277, FNED7-bin-2.genome.CDS.2576, FNED7-bin-2.genome.CDS.2635, FNED7-bin-2.genome.CDS.1622, FNED7-bin-2.genome.CDS.2633, FNED7-bin-2.genome.CDS.1716, FNED7-bin-2.genome.CDS.2630, FNED7-bin-2.genome.CDS.2824

Subsystem: Phenylalanine, tyrosine and tryptophan biosynthesis